One subsystem of Listeria_monocytogenes_SLCC_2378 (opencobra/cobratoolbox), a genome-scale metabolic model of Listeria monocytogenes: 8 reactions and 10 genes.

1. D-Fructose 1-Phosphate D-Glyceraldehyde-3-Phosphate-Lyase, EC 4.1.2.13
   D-Fructose 1-phosphate ⇌ Dihydroxyacetone phosphate + D-Glyceraldehyde  (cytosol)
   Genes: 879088.6.peg.2164 or 879088.6.peg.2564

2. Rhamnulose-1-phosphate aldolase, EC 4.1.2.19
   L-Rhamnulose 1-phosphate ⇌ Dihydroxyacetone phosphate + (S)-lactaldehyde  (cytosol)
   Genes: 879088.6.peg.2873

3. Hexokinase (D-Fructose:ATP), EC 2.7.1.1, 2.7.1.4
   ATP + D-Fructose → ADP + D-Fructose 6-phosphate + proton  (cytosol)
   Genes: 879088.6.peg.795 or 879088.6.peg.831

4. Mannose-6-Phosphate Isomerase, EC 5.3.1.8
   D-Mannose 6-phosphate ⇌ D-Fructose 6-phosphate  (cytosol)
   Genes: 879088.6.peg.2140

5. sorbitol-6-phosphate dehydrogenase, EC 1.1.1.140
   Nicotinamide adenine dinucleotide + D-Sorbitol 6-phosphate ⇌ D-Fructose 6-phosphate + proton + Nicotinamide adenine dinucleotide - reduced  (cytosol)
   Genes: 879088.6.peg.576

6. Phosphomannomutase, EC 5.4.2.8
   D-Mannose 1-phosphate ⇌ D-Mannose 6-phosphate  (cytosol)
   Genes: 879088.6.peg.2483

7. L-rhamnose isomerase, EC 5.3.1.14
   L-Rhamnose ⇌ L-Rhamnulose  (cytosol)
   Genes: 879088.6.peg.2874

8. rhamnulokinase, EC 2.7.1.5
   ATP + L-Rhamnulose → ADP + proton + L-Rhamnulose 1-phosphate  (cytosol)
   Genes: 879088.6.peg.2875

Genes: 879088.6.peg.2164, 879088.6.peg.2564, 879088.6.peg.795, 879088.6.peg.831, 879088.6.peg.2140, 879088.6.peg.2483, 879088.6.peg.2874, 879088.6.peg.2875, 879088.6.peg.2873, 879088.6.peg.576

Subsystem: Fructose and mannose metabolism